Cardiolipin Biosynthesis CL(18:2(9Z,12Z)/20:4(5Z,8Z,11Z,14Z)/22:5(4Z,7Z,10Z,13Z,16Z)/22:5(7Z,10Z,13Z,16Z,19Z)) (SMP0071882, PW072898)

Organism: Mus musculus
Category: Metabolite Pathway / Metabolic
Propagated by homology from SMP0029469

Description
Cardiolipin (CL) is an important component of the inner mitochondrial membrane where it constitutes about 20% of the total lipid composition. It is essential for the optimal function of numerous enzymes that are involved in mitochondrial energy metabolism (Wikipedia). Cardiolipin biosynthesis occurs mainly in the mitochondria, but there also exists an alternative synthesis route for CDP-diacylglycerol that takes place in the endoplasmic reticulum. This second route may supplement this pathway. All membrane-localized enzymes are coloured dark green in the image. First, dihydroxyacetone phosphate (or glycerone phosphate) from glycolysis is used by the cytosolic enzyme glycerol-3-phosphate dehydrogenase [NAD(+)] to synthesize sn-glycerol 3-phosphate. Second, the mitochondrial outer membrane enzyme glycerol-3-phosphate acyltransferase esterifies an acyl-group to the sn-1 position of sn-glycerol 3-phosphate to form 1-acyl-sn-glycerol 3-phosphate (lysophosphatidic acid or LPA). Third, the enzyme 1-acyl-sn-glycerol-3-phosphate acyltransferase converts LPA into phosphatidic acid (PA or 1,2-diacyl-sn-glycerol 3-phosphate) by esterifying an acyl-group to the sn-2 position of the glycerol backbone. PA is then transferred to the inner mitochondrial membrane to continue cardiolipin synthesis. Fourth, magnesium-dependent phosphatidate cytidylyltransferase catalyzes the conversion of PA into CDP-diacylglycerol. Fifth, CDP-diacylglycerol--glycerol-3-phosphate 3-phosphatidyltransferase synthesizes phosphatidylglycerophosphate (PGP). Sixth, phosphatidylglycerophosphatase and protein-tyrosine phosphatase dephosphorylates PGP to form phosphatidylglycerol (PG). Last, cardiolipin synthase catalyzes the synthesis of cardiolipin by transferring a phosphatidyl group from a second CDP-diacylglycerol to PG. It requires a divalent metal cation cofactor.

Proteins
Glycerol-3-phosphate acyltransferase 1, mitochondrial (Gpam, Q61586); Phosphatidylglycerophosphatase and protein-tyrosine phosphatase 1 (Ptpmt1, Q66GT5); CDP-diacylglycerol--glycerol-3-phosphate 3-phosphatidyltransferase, mitochondrial (Pgs1, Q8BHF7); Phosphatidate cytidylyltransferase 2 (Cds2, Q99L43); 1-acyl-sn-glycerol-3-phosphate acyltransferase epsilon (Agpat5, Q9D1E8); Cardiolipin synthase (CMP-forming) (Crls1, Q80ZM8); Glycerol-3-phosphate dehydrogenase [NAD(+)], cytoplasmic (Gpd1, P13707)

Metabolites
Arachidonyl-CoA; CDP-DG(18:2(9Z,12Z)/20:4(5Z,8Z,11Z,14Z)); CDP-DG(22:5(4Z,7Z,10Z,13Z,16Z)/22:5(7Z,10Z,13Z,16Z,19Z)); CL(18:2(9Z,12Z)/20:4(5Z,8Z,11Z,14Z)/22:5(4Z,7Z,10Z,13Z,16Z)/22:5(7Z,10Z,13Z,16Z,19Z)); Coenzyme A; Cytidine monophosphate; Cytidine triphosphate; Dihydroxyacetone phosphate; Glycerol 3-phosphate; Hydrogen Ion; LPA(18:2(9Z,12Z)/0:0); Linoleoyl-CoA; NAD; NADH; PA(18:2(9Z,12Z)/20:4(5Z,8Z,11Z,14Z)); PG(18:2(9Z,12Z)/20:4(5Z,8Z,11Z,14Z)); PGP(18:2(9Z,12Z)/20:4(5Z,8Z,11Z,14Z)); Phosphate; Pyrophosphate; Water

Reactions and transport
1. NADH + Dihydroxyacetone phosphate + Hydrogen Ion => NAD + Glycerol 3-phosphate; enzyme: Glycerol-3-phosphate dehydrogenase [NAD(+)], cytoplasmic (Gpd1)
2. Linoleoyl-CoA + Glycerol 3-phosphate => Coenzyme A + LPA(18:2(9Z,12Z)/0:0); enzyme: Glycerol-3-phosphate acyltransferase 1, mitochondrial (Gpam)
3. Arachidonyl-CoA + LPA(18:2(9Z,12Z)/0:0) => Coenzyme A + PA(18:2(9Z,12Z)/20:4(5Z,8Z,11Z,14Z)); enzyme: 1-acyl-sn-glycerol-3-phosphate acyltransferase epsilon (Agpat5)
4. Transport: PA(18:2(9Z,12Z)/20:4(5Z,8Z,11Z,14Z)) [Mitochondrial Outer Membrane] => PA(18:2(9Z,12Z)/20:4(5Z,8Z,11Z,14Z)) [Mitochondrial Inner Membrane]
5. Cytidine triphosphate + PA(18:2(9Z,12Z)/20:4(5Z,8Z,11Z,14Z)) => CDP-DG(18:2(9Z,12Z)/20:4(5Z,8Z,11Z,14Z)) + Pyrophosphate; enzyme: Phosphatidate cytidylyltransferase 2 (Cds2); EC 2.7.7.41
6. CDP-DG(18:2(9Z,12Z)/20:4(5Z,8Z,11Z,14Z)) + Glycerol 3-phosphate => Cytidine monophosphate + PGP(18:2(9Z,12Z)/20:4(5Z,8Z,11Z,14Z)); enzyme: CDP-diacylglycerol--glycerol-3-phosphate 3-phosphatidyltransferase, mitochondrial (Pgs1); EC 2.7.8.5
7. Water + PGP(18:2(9Z,12Z)/20:4(5Z,8Z,11Z,14Z)) => PG(18:2(9Z,12Z)/20:4(5Z,8Z,11Z,14Z)) + Phosphate; enzyme: Phosphatidylglycerophosphatase and protein-tyrosine phosphatase 1 (Ptpmt1)
8. PG(18:2(9Z,12Z)/20:4(5Z,8Z,11Z,14Z)) + CDP-DG(22:5(4Z,7Z,10Z,13Z,16Z)/22:5(7Z,10Z,13Z,16Z,19Z)) => Cytidine monophosphate + CL(18:2(9Z,12Z)/20:4(5Z,8Z,11Z,14Z)/22:5(4Z,7Z,10Z,13Z,16Z)/22:5(7Z,10Z,13Z,16Z,19Z)); enzyme: Cardiolipin synthase (CMP-forming) (Crls1)

Linked pathways
Glycolysis via Dihydroxyacetone phosphate

References
PMID 22409430